Achromobacter xylosoxidans GCA_003177325.1 (cristalzucsd/Achromobacter_xylosoxidans): Transport, Inner Membrane (part 2 of 2)
Organism: Achromobacter xylosoxidans
260 reactions and 218 genes.
The model file names no subsystems; reactions are grouped by the subsystem or pathway that their identifiers have in BiGG, VMH, KEGG or MetaCyc, so a group may be only a fragment of its pathway.

- 2-hexadec-9-enoyl-sn-glycerol 3-phosphate [periplasm] → 2-hexadec-9-enoyl-sn-glycerol 3-phosphate [cytoplasm]. 2-Acyl-sn-glycero-3-phosphatidate (n-C16:1) transporter via facilitated diffusion (periplasm), encoded by G_PWV41861__46__1 [PWV41861.1].
- 2-Acyl-sn-glycero-3-phosphoethanolamine (n-C16:1) [periplasm] → 2-Acyl-sn-glycero-3-phosphoethanolamine (n-C16:1) [cytoplasm]. 2-Acyl-sn-glycero-3-phosphoethanolamine (n-C16:1) transporter via facilitated diffusion (periplasm), encoded by G_PWV41861__46__1 [PWV41861.1].
- 2-Acyl-sn-glycero-3-phosphoethanolamine (n-C14:1) [periplasm] → 2-Acyl-sn-glycero-3-phosphoethanolamine (n-C14:1) [cytoplasm]. 2-Acyl-sn-glycero-3-phosphoethanolamine (n-C14:1) transporter via facilitated diffusion (periplasm), encoded by G_PWV41861__46__1 [PWV41861.1].
- 2-Acyl-sn-glycero-3-phosphoethanolamine (n-C18:0) [periplasm] → 2-Acyl-sn-glycero-3-phosphoethanolamine (n-C18:0) [cytoplasm]. 2-Acyl-sn-glycero-3-phosphoethanolamine (n-C18:0) transporter via facilitated diffusion (periplasm), encoded by G_PWV41861__46__1 [PWV41861.1].
- 2-Acyl-sn-glycero-3-phosphoethanolamine (n-C16:0) [periplasm] → 2-Acyl-sn-glycero-3-phosphoethanolamine (n-C16:0) [cytoplasm]. 2-Acyl-sn-glycero-3-phosphoethanolamine (n-C16:0) transporter via facilitated diffusion (periplasm), encoded by G_PWV41861__46__1 [PWV41861.1].
- 2-Acyl-sn-glycero-3-phosphoethanolamine (n-C14:0) [periplasm] → 2-Acyl-sn-glycero-3-phosphoethanolamine (n-C14:0) [cytoplasm]. 2-Acyl-sn-glycero-3-phosphoethanolamine (n-C14:0) transporter via facilitated diffusion (periplasm), encoded by G_PWV41861__46__1 [PWV41861.1].
- 2-Acyl-sn-glycero-3-phosphoglycerol (n-C16:0) [periplasm] → 2-Acyl-sn-glycero-3-phosphoglycerol (n-C16:0) [cytoplasm]. 2-Acyl-sn-glycero-3-phosphoglycerol (n-C16:0) transporter via facilitated diffusion (periplasm), encoded by G_PWV41861__46__1 [PWV41861.1].
- 2-Acyl-sn-glycero-3-phosphoglycerol (n-C14:0) [periplasm] → 2-Acyl-sn-glycero-3-phosphoglycerol (n-C14:0) [cytoplasm]. 2-Acyl-sn-glycero-3-phosphoglycerol (n-C14:0) transporter via facilitated diffusion (periplasm), encoded by G_PWV41861__46__1 [PWV41861.1].
- 2-Acyl-sn-glycero-3-phosphoglycerol (n-C18:1) [periplasm] → 2-Acyl-sn-glycero-3-phosphoglycerol (n-C18:1) [cytoplasm]. 2-Acyl-sn-glycero-3-phosphoglycerol (n-C18:1) transporter via facilitated diffusion (periplasm), encoded by G_PWV41861__46__1 [PWV41861.1].
- 2-Acyl-sn-glycero-3-phosphoglycerol (n-C16:1) [periplasm] → 2-Acyl-sn-glycero-3-phosphoglycerol (n-C16:1) [cytoplasm]. 2-Acyl-sn-glycero-3-phosphoglycerol (n-C16:1) transporter via facilitated diffusion (periplasm), encoded by G_PWV41861__46__1 [PWV41861.1].
- 2-Acyl-sn-glycero-3-phosphoglycerol (n-C14:1) [periplasm] → 2-Acyl-sn-glycero-3-phosphoglycerol (n-C14:1) [cytoplasm]. 2-Acyl-sn-glycero-3-phosphoglycerol (n-C14:1) transporter via facilitated diffusion (periplasm), encoded by G_PWV41861__46__1 [PWV41861.1].
- 2-Acyl-sn-glycero-3-phosphoglycerol (n-C18:0) [periplasm] → 2-Acyl-sn-glycero-3-phosphoglycerol (n-C18:0) [cytoplasm]. 2-Acyl-sn-glycero-3-phosphoglycerol (n-C18:0) transporter via facilitated diffusion (periplasm), encoded by G_PWV41861__46__1 [PWV41861.1].
- 2-dodecanoyl-sn-glycerol 3-phosphate [periplasm] → 2-dodecanoyl-sn-glycerol 3-phosphate [cytoplasm]. 2-Acyl-sn-glycero-3-phosphatidate (n-C12:0) transporter via facilitated diffusion (periplasm), encoded by G_PWV41861__46__1 [PWV41861.1].
- 2-Acyl-sn-glycero-3-phosphoethanolamine (n-C12:0) [periplasm] → 2-Acyl-sn-glycero-3-phosphoethanolamine (n-C12:0) [cytoplasm]. 2-Acyl-sn-glycero-3-phosphoethanolamine (n-C12:0) transporter via facilitated diffusion (periplasm), encoded by G_PWV41861__46__1 [PWV41861.1].
- H+ [periplasm] + Manganese [periplasm] → H+ [cytoplasm] + Manganese [cytoplasm]. Manganese (Mn+2) transport in via proton symport (periplasm), encoded by G_PWV42636__46__1 [PWV42636.1].
- H+ [periplasm] + Xanthosine [periplasm] ⇌ H+ [cytoplasm] + Xanthosine [cytoplasm]. Xanthosine transport via proton symport (periplasm), encoded by G_PWV38211__46__1 [PWV38211.1].
- H+ [periplasm] + L-Galactonate [periplasm] → H+ [cytoplasm] + L-Galactonate [cytoplasm]. L-galactonate transport via proton symport (periplasm), encoded by G_PWV39540__46__1 [PWV39540.1].
- H+ [periplasm] + D-Galactonate [periplasm] → H+ [cytoplasm] + D-Galactonate [cytoplasm]. D-galactonate transport via proton symport (periplasm), encoded by G_PWV39540__46__1 [PWV39540.1].
- H+ [periplasm] + D-Glucarate [periplasm] ⇌ H+ [cytoplasm] + D-Glucarate [cytoplasm]. D-glucarate transport via proton symport, reversible (periplasm), encoded by G_PWV39540__46__1 [PWV39540.1].
- H+ [periplasm] + (R)-Glycerate [periplasm] ⇌ H+ [cytoplasm] + (R)-Glycerate [cytoplasm]. D-glycerate transport via proton symport, reversible (periplasm), encoded by G_PWV39540__46__1 [PWV39540.1] or G_PWV39540__46__1 [PWV39540.1].
- H+ [periplasm] + D-Galactarate [periplasm] ⇌ H+ [cytoplasm] + D-Galactarate [cytoplasm]. D-galactarte transport via proton symport, reversible (periplasm), encoded by G_PWV39540__46__1 [PWV39540.1].
- H+ [periplasm] + L-Xylulose [periplasm] → H+ [cytoplasm] + L-Xylulose [cytoplasm]. L-xylulose transport in via proton symport (periplasm), encoded by G_PWV43069__46__1 [PWV43069.1] and G_PWV41417__46__1 [PWV41417.1] and G_PWV41418__46__1 [PWV41418.1].
- Fused thiol:disulfide interchange protein (reduced) [cytoplasm] + Protein disulfide isomerase II (oxidized) [periplasm] → Fused thiol:disulfide interchange protein (oxidized) [cytoplasm] + Protein disulfide isomerase II (reduced) [periplasm]. Thiol:disulfide reductase (DsbC), encoded by G_PWV41688__46__1 [PWV41688.1].
- Phosphoenolpyruvate [cytoplasm] + L-Ascorbate [periplasm] → L-ascorbate-6-phosphate [cytoplasm] + Pyruvate [cytoplasm]. L-ascorbate transport via PEP:Pyr PTS (periplasm), encoded by G_PWV41539__46__1 [PWV41539.1].
- Phosphoenolpyruvate [cytoplasm] + D-Fructose [periplasm] → D-Fructose 1-phosphate [cytoplasm] + Pyruvate [cytoplasm]. D-fructose transport via PEP:Pyr PTS (periplasm), encoded by G_PWV41539__46__1 [PWV41539.1] and G_PWV41395__46__1 [PWV41395.1].
- Phosphoenolpyruvate [cytoplasm] + 2(alpha-D-Mannosyl)-D-glycerate [periplasm] → 2(alpha-D-Mannosyl-6-phosphate)-D-glycerate [cytoplasm] + Pyruvate [cytoplasm]. 2-O-alpha-mannosyl-D-glycerate transport via PEP:Pyr PTS (periplasm), encoded by G_PWV41956__46__1 [PWV41956.1] and G_PWV41539__46__1 [PWV41539.1].
- Phosphoenolpyruvate [cytoplasm] + D-Mannitol [periplasm] → D-Mannitol 1-phosphate [cytoplasm] + Pyruvate [cytoplasm]. Mannitol transport via PEP:Pyr PTS (periplasm), encoded by G_PWV41539__46__1 [PWV41539.1].
- Phosphoenolpyruvate [cytoplasm] + D-Glucose [periplasm] → D-Glucose 6-phosphate [cytoplasm] + Pyruvate [cytoplasm]. D-glucose transport via PEP:Pyr PTS (periplasm), encoded by G_PWV41539__46__1 [PWV41539.1].
- Phosphoenolpyruvate [cytoplasm] + N-Acetylmuramate [periplasm] → N-acetylmuramate 6-phosphate [cytoplasm] + Pyruvate [cytoplasm]. N-acetylmuramate transport via PEP:Pyr PTS (periplasm), encoded by G_PWV41539__46__1 [PWV41539.1].
- D-Mannose [periplasm] + Phosphoenolpyruvate [cytoplasm] → D-Mannose 6-phosphate [cytoplasm] + Pyruvate [cytoplasm]. D-mannose transport via PEP:Pyr PTS (periplasm), encoded by G_PWV41539__46__1 [PWV41539.1].
- Maltose [periplasm] + Phosphoenolpyruvate [cytoplasm] → Maltose 6'-phosphate [cytoplasm] + Pyruvate [cytoplasm]. Maltose transport via PEP:Pyr PTS (periplasm), encoded by G_PWV41539__46__1 [PWV41539.1].
- Phosphoenolpyruvate [cytoplasm] + D-Fructose [periplasm] → D-Fructose 6-phosphate [cytoplasm] + Pyruvate [cytoplasm]. Fructose transport via PEP:Pyr PTS (f6p generating) (periplasm), encoded by G_PWV41539__46__1 [PWV41539.1].
- Phosphoenolpyruvate [cytoplasm] + D-Glucosamine [periplasm] → D-Glucosamine 6-phosphate [cytoplasm] + Pyruvate [cytoplasm]. D-glucosamine transport via PEP:Pyr PTS (periplasm), encoded by G_PWV41539__46__1 [PWV41539.1].
- Phosphoenolpyruvate [cytoplasm] + 2 Deoxy D glucose [periplasm] → 2 Deoxy D glucose 6 phosphate [cytoplasm] + Pyruvate [cytoplasm]. 2-Deoxy-D-glucose transport via PEP:Pyr PTS (periplasm), encoded by G_PWV41539__46__1 [PWV41539.1].
- Phosphoenolpyruvate [cytoplasm] + Arbutin [periplasm] → Arbutin 6-phosphate [cytoplasm] + Pyruvate [cytoplasm]. Arbutin transport via PEP:Pyr PTS (periplasm), encoded by G_PWV41539__46__1 [PWV41539.1].
- 1,4-alpha-D-glucan [periplasm] + ATP [cytoplasm] + H2O [cytoplasm] → H+ [cytoplasm] + ADP [cytoplasm] + Phosphate [cytoplasm] + 1,4-alpha-D-glucan [cytoplasm]. 1,4-alpha-D-glucan transport via ABC system (periplasm), encoded by G_PWV40325__46__1 [PWV40325.1] and G_PWV40327__46__1 [PWV40327.1].
- ATP [cytoplasm] + H2O [cytoplasm] + Glycerol 3-phosphate [periplasm] → H+ [cytoplasm] + Glycerol 3-phosphate [cytoplasm] + ADP [cytoplasm] + Phosphate [cytoplasm]. Sn-Glycerol 3-phosphate transport via ABC system (periplasm) (EC 3.6.3.20), encoded by G_PWV40328__46__1 [PWV40328.1] and G_PWV40325__46__1 [PWV40325.1] and G_PWV40326__46__1 [PWV40326.1] and G_PWV40327__46__1 [PWV40327.1].
- ATP [cytoplasm] + H2O [cytoplasm] + Glycerophosphoglycerol [periplasm] → Glycerophosphoglycerol [cytoplasm] + H+ [cytoplasm] + ADP [cytoplasm] + Phosphate [cytoplasm]. Sn-glycerol-3-phosphoglycerol transport via ABC system (periplasm), encoded by G_PWV40328__46__1 [PWV40328.1] and G_PWV40325__46__1 [PWV40325.1] and G_PWV40326__46__1 [PWV40326.1] and G_PWV40327__46__1 [PWV40327.1].
- ATP [cytoplasm] + H2O [cytoplasm] + Sn-Glycero-3-phospho-1-inositol [periplasm] → H+ [cytoplasm] + ADP [cytoplasm] + Phosphate [cytoplasm] + Sn-Glycero-3-phospho-1-inositol [cytoplasm]. Sn-glycerol-3-phosphoethanolamine transport via ABC system (periplasm), encoded by G_PWV40328__46__1 [PWV40328.1] and G_PWV40325__46__1 [PWV40325.1] and G_PWV40326__46__1 [PWV40326.1] and G_PWV40327__46__1 [PWV40327.1].
- ATP [cytoplasm] + H2O [cytoplasm] + Glycerophosphoserine [periplasm] → Glycerophosphoserine [cytoplasm] + H+ [cytoplasm] + ADP [cytoplasm] + Phosphate [cytoplasm]. Sn-glycerol-3-phosphoserine transport via ABC system (periplasm), encoded by G_PWV40328__46__1 [PWV40328.1] and G_PWV40325__46__1 [PWV40325.1] and G_PWV40326__46__1 [PWV40326.1] and G_PWV40327__46__1 [PWV40327.1].
- ATP [cytoplasm] + Glycerol 2-phosphate [periplasm] + H2O [cytoplasm] → H+ [cytoplasm] + ADP [cytoplasm] + Phosphate [cytoplasm] + Glycerol 2-phosphate [cytoplasm]. Sn-Glycerol 2-phosphate transport via ABC system (periplasm), encoded by G_PWV40328__46__1 [PWV40328.1] and G_PWV40325__46__1 [PWV40325.1] and G_PWV40326__46__1 [PWV40326.1] and G_PWV40327__46__1 [PWV40327.1].
- Poly-?-1,6-N-acetyl-D-glucosamine [cytoplasm] → Poly-?-1,6-N-acetyl-D-glucosamine [periplasm]. Transport of poly-?-1,6-N-acetyl-D-glucosamine (poly-?-1,6-N-acetyl-D-glucosamine synthase), encoded by G_PWV40252__46__1 [PWV40252.1].
- ATP [cytoplasm] + Sulfoacetate [periplasm] + H2O [cytoplasm] → H+ [cytoplasm] + Sulfoacetate [cytoplasm] + ADP [cytoplasm] + Phosphate [cytoplasm]. Sulfoacetate transport via ABC system (periplasm), encoded by (G_PWV41726__46__1 [PWV41726.1] and G_PWV41731__46__1 [PWV41731.1] and G_PWV41733__46__1 [PWV41733.1]) or G_PWV43520__46__1 [PWV43520.1] or G_PWV43521__46__1 [PWV43521.1].
- ATP [cytoplasm] + H2O [cytoplasm] + Methanesulfonate [periplasm] → H+ [cytoplasm] + ADP [cytoplasm] + Phosphate [cytoplasm] + Methanesulfonate [cytoplasm]. Methanesulfonate transport via ABC system (periplasm), encoded by (G_PWV41726__46__1 [PWV41726.1] and G_PWV41731__46__1 [PWV41731.1] and G_PWV41733__46__1 [PWV41733.1]) or G_PWV43521__46__1 [PWV43521.1] or G_PWV43520__46__1 [PWV43520.1].
- H+ [periplasm] + Shikimate [periplasm] → H+ [cytoplasm] + Shikimate [cytoplasm]. Shikimate transport in via proton symport (periplasm), encoded by G_PWV39713__46__1 [PWV39713.1].
- ATP [cytoplasm] + Aerobactin [periplasm] + H2O [cytoplasm] → H+ [cytoplasm] + ADP [cytoplasm] + Phosphate [cytoplasm] + Aerobactin [cytoplasm]. Aerobactin transport via ABC system (periplasm), encoded by G_PWV38776__46__1 [PWV38776.1] or G_PWV43517__46__1 [PWV43517.1].
- ATP [cytoplasm] + D-Xylose [periplasm] + H2O [cytoplasm] → H+ [cytoplasm] + ADP [cytoplasm] + Phosphate [cytoplasm] + D-Xylose [cytoplasm]. D-xylose transport via ABC system (periplasm), encoded by G_PWV40047__46__1 [PWV40047.1] and G_PWV40048__46__1 [PWV40048.1] and G_PWV40049__46__1 [PWV40049.1].
- D-Allose [periplasm] + ATP [cytoplasm] + H2O [cytoplasm] → H+ [cytoplasm] + D-Allose [cytoplasm] + ADP [cytoplasm] + Phosphate [cytoplasm]. D-allose transport via ABC system (periplasm), encoded by G_PWV40048__46__1 [PWV40048.1].
- ATP [cytoplasm] + D-Ribose [periplasm] + H2O [cytoplasm] → H+ [cytoplasm] + D-Ribose [cytoplasm] + ADP [cytoplasm] + Phosphate [cytoplasm]. D-ribose transport via ABC system (periplasm) (EC 3.6.3.17), encoded by G_PWV40049__46__1 [PWV40049.1] and G_PWV40048__46__1 [PWV40048.1].
- D-Galactose [periplasm] + ATP [cytoplasm] + H2O [cytoplasm] → H+ [cytoplasm] + ADP [cytoplasm] + Phosphate [cytoplasm] + D-Galactose [cytoplasm]. D-galactose transport via ABC system (periplasm) (EC 3.6.3.17), encoded by G_PWV40049__46__1 [PWV40049.1] and G_PWV40048__46__1 [PWV40048.1].
- Arsenite [cytoplasm] + ATP [cytoplasm] + H2O [cytoplasm] → H+ [cytoplasm] + ADP [cytoplasm] + Phosphate [cytoplasm] + Arsenite [periplasm]. Arsenite efflux via ATP hydrolysis (periplasm) (EC 3.6.3.16), encoded by G_PWV38435__46__1 [PWV38435.1].
- ATP [cytoplasm] + H2O [cytoplasm] + D-Glucose [periplasm] → H+ [cytoplasm] + ADP [cytoplasm] + Phosphate [cytoplasm] + D-Glucose [cytoplasm]. D-glucose transport via ABC system (periplasm) (EC 3.6.3.17), encoded by G_PWV40048__46__1 [PWV40048.1] and G_PWV40049__46__1 [PWV40049.1].
- (2R,4S)-2-methyl-2,3,3,4-tetrahydroxytetrahydrofuran [periplasm] + ATP [cytoplasm] + H2O [cytoplasm] → H+ [cytoplasm] + (2R,4S)-2-methyl-2,3,3,4-tetrahydroxytetrahydrofuran [cytoplasm] + ADP [cytoplasm] + Phosphate [cytoplasm]. Autoinducer-2 ABC transporter, encoded by G_PWV40048__46__1 [PWV40048.1].
- H+ [periplasm] + Cyanate [periplasm] → H+ [cytoplasm] + Cyanate [cytoplasm]. Cyanate transport via proton symport (periplasm), encoded by G_PWV39829__46__1 [PWV39829.1].
- Phosphoenolpyruvate [cytoplasm] + Cellobiose [extracellular] → 6-Phospho-beta-D-glucosyl-(1,4)-D-glucose [cytoplasm] + Pyruvate [cytoplasm]. Cellobiose transport via PEPPyr PTS, encoded by G_PWV41539__46__1 [PWV41539.1] and G_PWV39785__46__1 [PWV39785.1].
- N,N'-diacetylchitobiose [periplasm] + Phosphoenolpyruvate [cytoplasm] → Diacetylchitobiose-6-phosphate [cytoplasm] + Pyruvate [cytoplasm]. Chitobiose transport via PEP:Pyr PTS (periplasm), encoded by G_PWV41539__46__1 [PWV41539.1] and G_PWV39785__46__1 [PWV39785.1].
- H+ [periplasm] + Allantoin [periplasm] ⇌ H+ [cytoplasm] + Allantoin [cytoplasm]. Allantoin transport in via proton symport (periplasm), encoded by G_PWV39898__46__1 [PWV39898.1].
- Methylphosphonic acid [periplasm] + ATP [cytoplasm] + H2O [cytoplasm] → H+ [cytoplasm] + Methylphosphonic acid [cytoplasm] + ADP [cytoplasm] + Phosphate [cytoplasm]. Methylpshophonic acid abc transporter, encoded by G_PWV40679__46__1 [PWV40679.1] and G_PWV40677__46__1 [PWV40677.1] and (G_PWV40678__46__1 [PWV40678.1] or G_PWV40678__46__1 [PWV40678.1]).
- H+ [periplasm] + 3-(3-hydroxy-phenyl)propionate [periplasm] ⇌ H+ [cytoplasm] + 3-(3-hydroxy-phenyl)propionate [cytoplasm]. 3-(3-hydroxyphenyl)propionate transport via proton symport, reversible (periplasm), encoded by G_PWV38699__46__1 [PWV38699.1].
- H+ [periplasm] + 3-hydroxycinnamic acid [periplasm] ⇌ H+ [cytoplasm] + 3-hydroxycinnamic acid [cytoplasm]. 3-hydroxycinnamic acid transport via proton symport, reversible (periplasm), encoded by G_PWV38699__46__1 [PWV38699.1].
- Deoxyinosine [periplasm] + H+ [periplasm] → H+ [cytoplasm] + Deoxyinosine [cytoplasm]. Deoxyinosine transport in via proton symport (periplasm), encoded by G_PWV38799__46__1 [PWV38799.1].
- Fluoride [cytoplasm] → Fluoride [periplasm]. F- efflux transport, encoded by G_PWV41436__46__1 [PWV41436.1].
- Sodium [periplasm] + L-Proline [periplasm] → L-Proline [cytoplasm] + Sodium [cytoplasm]. Na+/Proline-L symporter (periplasm), encoded by G_PWV42451__46__1 [PWV42451.1].
- H+ [cytoplasm] + Indole [cytoplasm] → H+ [periplasm] + Indole [periplasm]. Indole transport via proton symport, irreversible (periplasm), encoded by G_PWV40439__46__1 [PWV40439.1] and G_PWV40440__46__1 [PWV40440.1] and G_PWV41568__46__1 [PWV41568.1].
- ATP [cytoplasm] + L-Aspartate [periplasm] + H2O [cytoplasm] → H+ [cytoplasm] + L-Aspartate [cytoplasm] + ADP [cytoplasm] + Phosphate [cytoplasm]. L-aspartate transport via ABC system (periplasm) (EC 3.6.3.21), encoded by (G_PWV41084__46__1 [PWV41084.1] or G_PWV39425__46__1 [PWV39425.1]) and (G_PWV41086__46__1 [PWV41086.1] or G_PWV39423__46__1 [PWV39423.1] or G_PWV43296__46__1 [PWV43296.1] or G_PWV40708__46__1 [PWV40708.1] or G_PWV38139__46__1 [PWV38139.1] or G_PWV41931__46__1 [PWV41931.1]) and (G_PWV41085__46__1 [PWV41085.1] or G_PWV39424__46__1 [PWV39424.1] or G_PWV38660__46__1 [PWV38660.1] or G_PWV43404__46__1 [PWV43404.1]) and G_PWV41083__46__1 [PWV41083.1].
- ATP [cytoplasm] + H2O [cytoplasm] + L-Glutamate [periplasm] → H+ [cytoplasm] + ADP [cytoplasm] + Phosphate [cytoplasm] + L-Glutamate [cytoplasm]. L-glutamate transport via ABC system (periplasm) (EC 3.6.3.21), encoded by G_PWV41084__46__1 [PWV41084.1] and G_PWV41086__46__1 [PWV41086.1] and G_PWV41085__46__1 [PWV41085.1] and G_PWV41083__46__1 [PWV41083.1].
- Maltose [periplasm] + ATP [cytoplasm] + H2O [cytoplasm] → H+ [cytoplasm] + Maltose [cytoplasm] + ADP [cytoplasm] + Phosphate [cytoplasm]. Maltose transport via ABC system (periplasm) (EC 3.6.3.19), encoded by G_PWV38152__46__1 [PWV38152.1] and G_PWV39463__46__1 [PWV39463.1] and G_PWV39464__46__1 [PWV39464.1] and G_PWV38668__46__1 [PWV38668.1] and G_PWV38670__46__1 [PWV38670.1] and G_PWV40930__46__1 [PWV40930.1] and G_PWV41493__46__1 [PWV41493.1] and G_PWV40265__46__1 [PWV40265.1] and G_PWV43302__46__1 [PWV43302.1] and G_PWV43388__46__1 [PWV43388.1] and G_PWV39364__46__1 [PWV39364.1] and G_PWV40807__46__1 [PWV40807.1] and G_PWV40763__46__1 [PWV40763.1] and G_PWV40750__46__1 [PWV40750.1] and G_PWV38024__46__1 [PWV38024.1] and G_PWV38023__46__1 [PWV38023.1].
- ATP [cytoplasm] + H2O [cytoplasm] + Maltohexaose [periplasm] → H+ [cytoplasm] + ADP [cytoplasm] + Phosphate [cytoplasm] + Maltohexaose [cytoplasm]. Maltohexaose transport via ABC system (periplasm), encoded by G_PWV38152__46__1 [PWV38152.1] and G_PWV39463__46__1 [PWV39463.1] and G_PWV39464__46__1 [PWV39464.1] and G_PWV38668__46__1 [PWV38668.1] and G_PWV38670__46__1 [PWV38670.1] and G_PWV40930__46__1 [PWV40930.1] and G_PWV41493__46__1 [PWV41493.1] and G_PWV40265__46__1 [PWV40265.1] and G_PWV43302__46__1 [PWV43302.1] and G_PWV43388__46__1 [PWV43388.1] and G_PWV39364__46__1 [PWV39364.1] and G_PWV40807__46__1 [PWV40807.1] and G_PWV40763__46__1 [PWV40763.1] and G_PWV40750__46__1 [PWV40750.1] and G_PWV38024__46__1 [PWV38024.1] and G_PWV38023__46__1 [PWV38023.1].
- ATP [cytoplasm] + Maltotriose [periplasm] + H2O [cytoplasm] → H+ [cytoplasm] + ADP [cytoplasm] + Phosphate [cytoplasm] + Maltotriose [cytoplasm]. Maltotriose transport via ABC system (periplasm) (EC 3.6.3), encoded by G_PWV38152__46__1 [PWV38152.1] and G_PWV39463__46__1 [PWV39463.1] and G_PWV39464__46__1 [PWV39464.1] and G_PWV38668__46__1 [PWV38668.1] and G_PWV38670__46__1 [PWV38670.1] and G_PWV40930__46__1 [PWV40930.1] and G_PWV41493__46__1 [PWV41493.1] and G_PWV40265__46__1 [PWV40265.1] and G_PWV43302__46__1 [PWV43302.1] and G_PWV43388__46__1 [PWV43388.1] and G_PWV39364__46__1 [PWV39364.1] and G_PWV40807__46__1 [PWV40807.1] and G_PWV40763__46__1 [PWV40763.1] and G_PWV40750__46__1 [PWV40750.1] and G_PWV38024__46__1 [PWV38024.1] and G_PWV38023__46__1 [PWV38023.1].
- Maltotetraose [periplasm] + ATP [cytoplasm] + H2O [cytoplasm] → H+ [cytoplasm] + ADP [cytoplasm] + Phosphate [cytoplasm] + Maltotetraose [cytoplasm]. Maltotetraose transport via ABC system (periplasm) (EC 3.6.3), encoded by G_PWV38152__46__1 [PWV38152.1] and G_PWV39463__46__1 [PWV39463.1] and G_PWV39464__46__1 [PWV39464.1] and G_PWV38668__46__1 [PWV38668.1] and G_PWV38670__46__1 [PWV38670.1] and G_PWV40930__46__1 [PWV40930.1] and G_PWV41493__46__1 [PWV41493.1] and G_PWV40265__46__1 [PWV40265.1] and G_PWV43302__46__1 [PWV43302.1] and G_PWV43388__46__1 [PWV43388.1] and G_PWV39364__46__1 [PWV39364.1] and G_PWV40807__46__1 [PWV40807.1] and G_PWV40763__46__1 [PWV40763.1] and G_PWV40750__46__1 [PWV40750.1] and G_PWV38024__46__1 [PWV38024.1] and G_PWV38023__46__1 [PWV38023.1].
- H+ [periplasm] + D-Xylose [periplasm] → H+ [cytoplasm] + D-Xylose [cytoplasm]. D-xylose transport in via proton symport (periplasm), encoded by G_PWV40796__46__1 [PWV40796.1].
- ATP [cytoplasm] + H2O [cytoplasm] + Thiamin [periplasm] → H+ [cytoplasm] + ADP [cytoplasm] + Phosphate [cytoplasm] + Thiamin [cytoplasm]. Thiamine transport via ABC system (periplasm), encoded by G_PWV38221__46__1 [PWV38221.1].
- H+ [periplasm] + Guanosine [cytoplasm] → H+ [cytoplasm] + Guanosine [periplasm]. Guanosine transport out via proton antiport (periplasm), encoded by G_PWV40528__46__1 [PWV40528.1].
- ATP [cytoplasm] + H2O [cytoplasm] + Ethanesulfonate [periplasm] → H+ [cytoplasm] + ADP [cytoplasm] + Phosphate [cytoplasm] + Ethanesulfonate [cytoplasm]. Ethanesulfonate transport via ABC system (periplasm), encoded by G_PWV41726__46__1 [PWV41726.1] and G_PWV41731__46__1 [PWV41731.1] and G_PWV41733__46__1 [PWV41733.1].
- H+ [periplasm] + Deoxyuridine [periplasm] → Deoxyuridine [cytoplasm] + H+ [cytoplasm]. Deoxyuridine transport in via proton symport (periplasm), encoded by G_PWV42544__46__1 [PWV42544.1].
- Phenylpropanoate [periplasm] + H+ [periplasm] ⇌ H+ [cytoplasm] + Phenylpropanoate [cytoplasm]. 3-phenylpropionate transport via proton symport, reversible (periplasm), encoded by G_PWV39212__46__1 [PWV39212.1].
- Sodium [periplasm] + Propionate (n-C3:0) [periplasm] → Propionate (n-C3:0) [cytoplasm] + Sodium [cytoplasm]. Na+/Propionate symporter (periplasm), encoded by G_PWV42622__46__1 [PWV42622.1].
- ATP [cytoplasm] + Adenosylcobalamin [periplasm] + H2O [cytoplasm] → Adenosylcobalamin [cytoplasm] + H+ [cytoplasm] + ADP [cytoplasm] + Phosphate [cytoplasm]. Adenosylcobalamin transport via ABC system (periplasm), encoded by G_PWV38776__46__1 [PWV38776.1] and G_PWV38777__46__1 [PWV38777.1].
- ATP [cytoplasm] + H2O [cytoplasm] + Coprogen [periplasm] → H+ [cytoplasm] + ADP [cytoplasm] + Phosphate [cytoplasm] + Coprogen [cytoplasm]. Coprogen transport via ABC system (periplasm), encoded by G_PWV38776__46__1 [PWV38776.1] and G_PWV43517__46__1 [PWV43517.1].
- L-Histidine [periplasm] + ATP [cytoplasm] + H2O [cytoplasm] → H+ [cytoplasm] + ADP [cytoplasm] + Phosphate [cytoplasm] + L-Histidine [cytoplasm]. L-histidine transport via ABC system (periplasm) (EC 3.6.3.21), encoded by (G_PWV42643__46__1 [PWV42643.1] and G_PWV38784__46__1 [PWV38784.1]) or G_PWV38761__46__1 [PWV38761.1] or G_PWV38760__46__1 [PWV38760.1].
- 2 H+ [periplasm] + Orotate [periplasm] → 2 H+ [cytoplasm] + Orotate [cytoplasm]. Orotate transport via proton symport (2 H) (periplasm), encoded by G_PWV43217__46__1 [PWV43217.1].
- ATP [cytoplasm] + H2O [cytoplasm] + Protoheme [cytoplasm] → H+ [cytoplasm] + Protoheme [periplasm] + ADP [cytoplasm] + Phosphate [cytoplasm]. Protoheme transport via ABC system (periplasm) (EC 3.6.3.41), encoded by (G_PWV39667__46__1 [PWV39667.1] or G_PWV39731__46__1 [PWV39731.1]) and G_PWV39669__46__1 [PWV39669.1] and G_PWV39668__46__1 [PWV39668.1] and G_PWV39731__46__1 [PWV39731.1].
- D-Alanyl-D-alanine [periplasm] + ATP [cytoplasm] + H2O [cytoplasm] → H+ [cytoplasm] + ADP [cytoplasm] + Phosphate [cytoplasm] + D-Alanyl-D-alanine [cytoplasm]. D-alanyl-D-alanine (DalaDala) transport via ABC system (periplasm), no gene assigned.
- H+ [periplasm] + D-Alanine [periplasm] → H+ [cytoplasm] + D-Alanine [cytoplasm]. D-alanine transport in via proton symport (periplasm), no gene assigned.
- ATP [cytoplasm] + L-Threonine [periplasm] + H2O [cytoplasm] → L-Threonine [cytoplasm] + H+ [cytoplasm] + ADP [cytoplasm] + Phosphate [cytoplasm]. L-threonine transport via ABC system (periplasm), encoded by (G_PWV42988__46__1 [PWV42988.1] or G_PWV40335__46__1 [PWV40335.1] or G_PWV40335__46__1 [PWV40335.1] or G_PWV39159__46__1 [PWV39159.1] or G_PWV42627__46__1 [PWV42627.1] or G_PWV38602__46__1 [PWV38602.1] or G_PWV39038__46__1 [PWV39038.1]) and (G_PWV40334__46__1 [PWV40334.1] or G_PWV39158__46__1 [PWV39158.1] or G_PWV42626__46__1 [PWV42626.1] or G_PWV40063__46__1 [PWV40063.1] or G_PWV38603__46__1 [PWV38603.1] or G_PWV39037__46__1 [PWV39037.1]) and (G_PWV40333__46__1 [PWV40333.1] or G_PWV42625__46__1 [PWV42625.1] or G_PWV38604__46__1 [PWV38604.1]) and (G_PWV40332__46__1 [PWV40332.1] or G_PWV42624__46__1 [PWV42624.1] or G_PWV38605__46__1 [PWV38605.1]) and (G_PWV40331__46__1 [PWV40331.1] or G_PWV40320__46__1 [PWV40320.1]).
- L-Threonine [cytoplasm] + H+ [periplasm] → H+ [cytoplasm] + L-Threonine [periplasm]. L-threonine efflux transport via proton antiport (periplasm), encoded by G_PWV39067__46__1 [PWV39067.1].
- Sodium [periplasm] + L-Threonine [periplasm] → L-Threonine [cytoplasm] + Sodium [cytoplasm]. L-threonine  via sodium symport (periplasm), encoded by G_PWV43526__46__1 [PWV43526.1].
- H+ [periplasm] + L-Threonine [periplasm] → L-Threonine [cytoplasm] + H+ [cytoplasm]. L-threonine reversible transport via proton symport (periplasm), encoded by G_PWV40503__46__1 [PWV40503.1] or G_PWV40135__46__1 [PWV40135.1].
- ATP [cytoplasm] + Choline [periplasm] + H2O [cytoplasm] → H+ [cytoplasm] + Choline [cytoplasm] + ADP [cytoplasm] + Phosphate [cytoplasm]. Choline transport via ABC system (periplasm), encoded by G_PWV40056__46__1 [PWV40056.1] and G_PWV40055__46__1 [PWV40055.1] and G_PWV40054__46__1 [PWV40054.1].
- H+ [periplasm] + Choline [cytoplasm] → H+ [cytoplasm] + Choline [periplasm]. Choline transport via proton antiport (periplasm), encoded by G_PWV41018__46__1 [PWV41018.1].
- H+ [periplasm] + Choline [periplasm] → H+ [cytoplasm] + Choline [cytoplasm]. Choline transport via proton symport (periplasm), encoded by G_PWV41902__46__1 [PWV41902.1].
- Formate [cytoplasm] → Formate [periplasm]. Formate transport via diffusion (cytoplasm to periplasm), no gene assigned.
- H+ [periplasm] + Formate [periplasm] → H+ [cytoplasm] + Formate [cytoplasm]. Formate transport via proton symport (uptake only, periplasm), encoded by G_PWV38956__46__1 [PWV38956.1].
- ATP [cytoplasm] + H2O [cytoplasm] + L-Leucine [periplasm] → H+ [cytoplasm] + ADP [cytoplasm] + Phosphate [cytoplasm] + L-Leucine [cytoplasm]. L-leucine transport via ABC system (periplasm), encoded by (G_PWV42988__46__1 [PWV42988.1] or G_PWV40335__46__1 [PWV40335.1] or G_PWV40335__46__1 [PWV40335.1] or G_PWV39159__46__1 [PWV39159.1] or G_PWV42627__46__1 [PWV42627.1] or G_PWV38602__46__1 [PWV38602.1] or G_PWV39038__46__1 [PWV39038.1]) and (G_PWV40334__46__1 [PWV40334.1] or G_PWV39158__46__1 [PWV39158.1] or G_PWV42626__46__1 [PWV42626.1] or G_PWV40063__46__1 [PWV40063.1] or G_PWV38603__46__1 [PWV38603.1] or G_PWV39037__46__1 [PWV39037.1]) and (G_PWV40333__46__1 [PWV40333.1] or G_PWV42625__46__1 [PWV42625.1] or G_PWV38604__46__1 [PWV38604.1]) and (G_PWV40332__46__1 [PWV40332.1] or G_PWV42624__46__1 [PWV42624.1] or G_PWV38605__46__1 [PWV38605.1]) and (G_PWV40331__46__1 [PWV40331.1] or G_PWV40320__46__1 [PWV40320.1]).
- H+ [periplasm] + L-Leucine [cytoplasm] → H+ [cytoplasm] + L-Leucine [periplasm]. L-leucine transport out via proton antiport (periplasm), encoded by G_PWV38454__46__1 [PWV38454.1].
- ATP [cytoplasm] + L-Methionine [periplasm] + H2O [cytoplasm] → H+ [cytoplasm] + ADP [cytoplasm] + L-Methionine [cytoplasm] + Phosphate [cytoplasm]. L-methionine transport via ABC system (periplasm), encoded by ((G_PWV41735__46__1 [PWV41735.1] or G_PWV41727__46__1 [PWV41727.1] or G_PWV39945__46__1 [PWV39945.1] or G_PWV40349__46__1 [PWV40349.1] or G_PWV38815__46__1 [PWV38815.1] or G_PWV39057__46__1 [PWV39057.1] or G_PWV41968__46__1 [PWV41968.1]) and (G_PWV41729__46__1 [PWV41729.1] or G_PWV39947__46__1 [PWV39947.1] or G_PWV39947__46__1 [PWV39947.1])) or G_PWV41728__46__1 [PWV41728.1] or G_PWV39946__46__1 [PWV39946.1] or G_PWV38813__46__1 [PWV38813.1].
- H+ [periplasm] + L-Methionine [cytoplasm] → H+ [cytoplasm] + L-Methionine [periplasm]. L-methionine tranport out via proton antiport (periplasm), encoded by G_PWV38454__46__1 [PWV38454.1].
- Sodium [periplasm] + L-Serine [periplasm] → L-Serine [cytoplasm] + Sodium [cytoplasm]. L-serine via sodium symport (periplasm), no gene assigned.
- L-Serine [cytoplasm] → L-Serine [periplasm]. L-serine export via facilitated transport, encoded by G_PWV41081__46__1 [PWV41081.1].
- H+ [periplasm] + L-Serine [periplasm] → H+ [cytoplasm] + L-Serine [cytoplasm]. L-serine reversible transport via proton symport (periplasm), no gene assigned.
- ATP [cytoplasm] + H2O [cytoplasm] + Glycine betaine [periplasm] → H+ [cytoplasm] + Glycine betaine [cytoplasm] + ADP [cytoplasm] + Phosphate [cytoplasm]. Glycine betaine transport via ABC system (periplasm), encoded by G_PWV40055__46__1 [PWV40055.1].
- Glycine betaine [cytoplasm] + H+ [periplasm] → H+ [cytoplasm] + Glycine betaine [periplasm]. Glycine betaine transport via proton antiport (periplasm), encoded by G_PWV40055__46__1 [PWV40055.1].
- H+ [periplasm] + Glycine betaine [periplasm] → H+ [cytoplasm] + Glycine betaine [cytoplasm]. Glycine betaine transport via proton symport (periplasm), encoded by G_PWV41902__46__1 [PWV41902.1].
- L-Cysteine [cytoplasm] → L-Cysteine [periplasm]. L-cysteine export via facilitated transport, encoded by G_PWV41081__46__1 [PWV41081.1] or G_PWV41989__46__1 [PWV41989.1] or G_PWV38315__46__1 [PWV38315.1] or G_PWV42309__46__1 [PWV42309.1] or G_PWV42338__46__1 [PWV42338.1] or G_PWV39296__46__1 [PWV39296.1] or G_PWV40203__46__1 [PWV40203.1] or G_PWV42137__46__1 [PWV42137.1] or G_PWV38454__46__1 [PWV38454.1] or G_PWV39064__46__1 [PWV39064.1] or G_PWV38529__46__1 [PWV38529.1] or G_PWV38529__46__1 [PWV38529.1].
- ATP [cytoplasm] + L-Cysteine [periplasm] + H2O [cytoplasm] → H+ [cytoplasm] + ADP [cytoplasm] + Phosphate [cytoplasm] + L-Cysteine [cytoplasm]. L-cysteine uptake via ABC system (periplasm) (EC 3.6.3.21), encoded by G_PWV41483__46__1 [PWV41483.1] and G_PWV38761__46__1 [PWV38761.1] and G_PWV38784__46__1 [PWV38784.1].
- L-Cysteine [cytoplasm] + ATP [cytoplasm] + H2O [cytoplasm] → H+ [cytoplasm] + ADP [cytoplasm] + Phosphate [cytoplasm] + L-Cysteine [periplasm]. L-cysteine export via ABC system (cytoplasm to periplasm) (EC 3.6.3.21), encoded by G_PWV40516__46__1 [PWV40516.1] and G_PWV41944__46__1 [PWV41944.1].
- H+ [periplasm] + Uracil [periplasm] → H+ [cytoplasm] + Uracil [cytoplasm]. Uracil transport in via proton symport (periplasm), encoded by G_PWV40767__46__1 [PWV40767.1] or G_PWV40767__46__1 [PWV40767.1].
- Uracil [cytoplasm] → Uracil [periplasm]. Uracil export via facillitated diffusion (periplasm), no gene assigned.
- Reduced glutathione [cytoplasm] + ATP [cytoplasm] + H2O [cytoplasm] → H+ [cytoplasm] + ADP [cytoplasm] + Phosphate [cytoplasm] + Reduced glutathione [periplasm]. Glutathione export via ABC system (cytoplasm to periplasm), encoded by G_PWV41943__46__1 [PWV41943.1] and (G_PWV41944__46__1 [PWV41944.1] or G_PWV41944__46__1 [PWV41944.1]).
- ATP [cytoplasm] + H2O [cytoplasm] + Reduced glutathione [periplasm] → H+ [cytoplasm] + Reduced glutathione [cytoplasm] + ADP [cytoplasm] + Phosphate [cytoplasm]. Reduced glutathione via ABC system (periplasm), encoded by G_PWV41762__46__1 [PWV41762.1] and G_PWV41763__46__1 [PWV41763.1] and (G_PWV41765__46__1 [PWV41765.1] or G_PWV41765__46__1 [PWV41765.1] or G_PWV41765__46__1 [PWV41765.1] or G_PWV40446__46__1 [PWV40446.1]) and G_PWV41764__46__1 [PWV41764.1].
- H+ [periplasm] + L-Lysine [cytoplasm] → H+ [cytoplasm] + L-Lysine [periplasm]. L-lysine transport out via proton antiport (cytoplasm to periplasm), encoded by G_PWV38703__46__1 [PWV38703.1] or G_PWV41989__46__1 [PWV41989.1] or G_PWV38315__46__1 [PWV38315.1] or G_PWV42309__46__1 [PWV42309.1] or G_PWV42338__46__1 [PWV42338.1] or G_PWV39296__46__1 [PWV39296.1] or G_PWV40203__46__1 [PWV40203.1] or G_PWV42137__46__1 [PWV42137.1] or G_PWV38454__46__1 [PWV38454.1] or G_PWV39064__46__1 [PWV39064.1] or G_PWV38529__46__1 [PWV38529.1] or G_PWV38529__46__1 [PWV38529.1].
- H+ [periplasm] + L-Lysine [periplasm] → H+ [cytoplasm] + L-Lysine [cytoplasm]. L-lysine transport in via proton symport (periplasm), encoded by G_PWV39181__46__1 [PWV39181.1] or G_PWV39255__46__1 [PWV39255.1].
- ATP [cytoplasm] + H2O [cytoplasm] + L-Lysine [periplasm] → H+ [cytoplasm] + ADP [cytoplasm] + Phosphate [cytoplasm] + L-Lysine [cytoplasm]. L-lysine transport via ABC system (periplasm) (EC 3.6.3.21), encoded by G_PWV42643__46__1 [PWV42643.1] and G_PWV38784__46__1 [PWV38784.1] and G_PWV38761__46__1 [PWV38761.1].
- L-Arginine [cytoplasm] + H+ [periplasm] → H+ [cytoplasm] + L-Arginine [periplasm]. L-arginine transport out via proton antiport (cytoplasm to periplasm), encoded by G_PWV38703__46__1 [PWV38703.1] or G_PWV41989__46__1 [PWV41989.1].
- Agmatine [cytoplasm] + L-Arginine [periplasm] ⇌ L-Arginine [cytoplasm] + Agmatine [periplasm]. Arginine/agmatine antiport (periplasm), encoded by G_PWV38493__46__1 [PWV38493.1].
- ATP [cytoplasm] + H2O [cytoplasm] + L-Arginine [periplasm] → H+ [cytoplasm] + L-Arginine [cytoplasm] + ADP [cytoplasm] + Phosphate [cytoplasm]. L-arginine transport via ABC system (periplasm) (EC 3.6.3.21), encoded by (G_PWV40095__46__1 [PWV40095.1] and G_PWV38784__46__1 [PWV38784.1] and G_PWV38761__46__1 [PWV38761.1]) or (G_PWV42643__46__1 [PWV42643.1] and G_PWV38784__46__1 [PWV38784.1] and G_PWV43353__46__1 [PWV43353.1] and G_PWV40095__46__1 [PWV40095.1] and G_PWV43354__46__1 [PWV43354.1]).
- H+ [periplasm] + Glycine [periplasm] → H+ [cytoplasm] + Glycine [cytoplasm]. Glycine transport in via proton symport (periplasm), encoded by G_PWV41902__46__1 [PWV41902.1].
- Glycine [cytoplasm] ⇌ Glycine [periplasm]. Glycine transport via facillitated diffusion, encoded by G_PWV42681__46__1 [PWV42681.1].
- H+ [periplasm] + Spermidine [cytoplasm] → H+ [cytoplasm] + Spermidine [periplasm]. Spermidine transport out via proton antiport (periplasm), encoded by G_PWV41018__46__1 [PWV41018.1].
- ATP [cytoplasm] + Spermidine [periplasm] + H2O [cytoplasm] → H+ [cytoplasm] + ADP [cytoplasm] + Phosphate [cytoplasm] + Spermidine [cytoplasm]. Spermidine transport via ABC system (periplasm) (EC 3.6.3.31), encoded by (G_PWV39012__46__1 [PWV39012.1] and G_PWV39009__46__1 [PWV39009.1] and G_PWV38727__46__1 [PWV38727.1] and G_PWV39010__46__1 [PWV39010.1]) or G_PWV38726__46__1 [PWV38726.1].
- H+ [periplasm] + Inosine [periplasm] → H+ [cytoplasm] + Inosine [cytoplasm]. Inosine transport in via proton symport (periplasm), encoded by G_PWV38212__46__1 [PWV38212.1] and G_PWV38209__46__1 [PWV38209.1].
- H+ [periplasm] + Inosine [cytoplasm] → H+ [cytoplasm] + Inosine [periplasm]. Inosine transport out via proton antiport (perisplasm), encoded by G_PWV40528__46__1 [PWV40528.1].